One subsystem of 1965555.0 (lanl/friendlyNets), a genome-scale metabolic model of Lachnoclostridium sp. An131: 11 reactions and 5 genes.
The model file names no subsystems; reactions are grouped by the subsystem or pathway that their identifiers have in BiGG, VMH, KEGG or MetaCyc, so a group may be only a fragment of its pathway.

1. L-Tyrosine:2-oxoglutarate aminotransferase, EC 2.6.1.1, 2.6.1.5, 2.6.1.57
   2-Oxoglutarate + L-Tyrosine ⇌ L-Glutamate + p-hydroxyphenylpyruvate  (cytosol)
   Genes: WP_087163738.1 or WP_087164856.1 or WP_087165413.1 or WP_087164739.1 or WP_087163738.1 or WP_087165045.1 or WP_087163738.1

2. chorismate pyruvate-lyase (4-hydroxybenzoate-forming), EC 4.1.3.40
   Chorismate → 4-Hydroxybenzoate + Pyruvate  (cytosol)

3. all-trans-octaprenyl-diphosphate:4-hydroxybenzoate 3-octaprenyltransferase, EC 2.5.1.-, 2.5.1.39
   4-Hydroxybenzoate + Farnesylfarnesylgeraniol → 3-Octaprenyl-4-hydroxybenzoate + PPi + H+  (cytosol)

4. Chorismate hydroxymutase, EC 5.4.4.2, 5.4.99.6
   Chorismate → Isochorismate  (cytosol)

5. 2-succinyl-5-enolpyruvyl-6-hydroxy-3-cyclohexene-1-carboxylate synthase, EC 2.2.1.9
   2-Oxoglutarate + H+ + Isochorismate → CO2 + 2-Succinyl-5-enolpyruvyl-6-hydroxy-3-cyclohexene-1-carboxylate  (cytosol)

6. 2-succinyl-6-hydroxy-2,4-cyclohexadiene-1-carboxylate synthase, EC 4.2.99.20
   2-Succinyl-5-enolpyruvyl-6-hydroxy-3-cyclohexene-1-carboxylate → SHCHC + Pyruvate  (cytosol)

7. (1R,6R)-6-hydroxy-2-succinylcyclohexa-2,4-diene-1-carboxylate hydrolyase (2-succinylbenzoate-forming), EC 4.2.1.113
   SHCHC → H2O + Succinylbenzoate  (cytosol)

8. O-Succinylbenzoate:CoA ligase (AMP-forming), EC 6.2.1.26
   Succinylbenzoate + ATP + CoA → PPi + AMP + H+ + Succinylbenzoyl-CoA  (cytosol)

9. rxn03396, EC 1.14.13.-
   2-Octaprenyl-6-methoxyphenol + NADPH + O2 → H2O + NADP + H+ + 2-Octaprenyl-6-methoxy-1,4-benzoquinone  (cytosol)

10. rxn03397_c0, EC 2.1.1.201
   2-Octaprenyl-6-methoxy-1,4-benzoquinone + S-Adenosyl-L-methionine → 2-Octaprenyl-3-methyl-6-methoxy-1,4-benzoquinone + S-Adenosyl-homocysteine + H+  (cytosol)

11. 2-Octaprenyl-3-methyl-6-methoxy-1,4-benzoquinone ,NADPH2:oxygen oxidoreductase, EC 1.14.13.-
   NADPH + O2 + H+ + 2-Octaprenyl-3-methyl-6-methoxy-1,4-benzoquinone → 2-Octaprenyl-3-methyl-5-hydroxy-6-methoxy-1,4-benzoquinone + H2O + NADP  (cytosol)

Genes: WP_087163738.1, WP_087164856.1, WP_087165413.1, WP_087164739.1, WP_087165045.1

Subsystem: Ubiquinone and other terpenoid-quinone biosynthesis